One subsystem of gapfilled_cpd00016_c0 (C-CoMP-STC/GEM-mit1002), a genome-scale metabolic model of an organism or community that the file does not name: 19 reactions and 18 genes.
The model file names no subsystems; reactions are grouped by the subsystem or pathway that their identifiers have in BiGG, VMH, KEGG or MetaCyc, so a group may be only a fragment of its pathway.

- 4 H+ + UroporphyrinogenI => 4 CO2 + CoproporphyrinogenI in the cytosol. Uroporphyrinogen I carboxy-lyase (EC 4.1.1.37), encoded by 3675.
- ATP + H+ + Cob(I)yrinate diamide => Triphosphate + Adenosyl cobyrinate diamide in the cytosol. ATP:cob(I)yrinic acid-a,c-diamide Cobeta-adenosyltransferase (EC 2.5.1.17), encoded by 1579.
- 2 5-Aminolevulinate => 2 H2O + H+ + Porphobilinogen in the cytosol. 5-aminolevulinate hydro-lyase (adding 5-aminolevulinate and cyclizing; porphobilinogen-forming) (EC 4.2.1.24), encoded by 496.
- H2O + 4 Porphobilinogen => 4 NH3 + Hydroxymethylbilane in the cytosol. porphobilinogen:(4-[2-carboxyethyl]-3-[carboxymethyl]pyrrol-2-yl)methyltransferase (hydrolysing) (EC 2.5.1.61, 4.3.1.8), encoded by 96.
- Hydroxymethylbilane <=> H2O + UroporphyrinogenIII in the cytosol. Hydroxymethylbilane hydro-lyase(cyclizing) (EC 4.2.1.75), encoded by 95.
- 4 H+ + UroporphyrinogenIII => 4 CO2 + CoproporphyrinogenIII in the cytosol. Uroporphyrinogen-III carboxy-lyase (EC 4.1.1.37), encoded by 3675.
- 2 S-Adenosyl-L-methionine + CoproporphyrinogenIII => 2 CO2 + 2 L-Methionine + ProtoporphyrinogenIX + 2 5'-Deoxyadenosine in the cytosol. coproporphyrinogen-III:S-adenosyl-L-methionine oxidoreductase(decarboxylating) (EC 1.3.98.3, 1.3.99.22), encoded by 2239.
- O2 + 2 H+ + CoproporphyrinogenIII => 2 H2O + 2 CO2 + ProtoporphyrinogenIX in the cytosol. Coproporphyrinogen:oxygen oxidoreductase(decarboxylating) (EC 1.3.3.3), encoded by 25.
- NAD + Precorrin 2 <=> NADH + 2 H+ + Sirohydrochlorin in the cytosol. S-Adenosyl-L-methionine:uroporphyrin-III C-methyltransferase (EC 1.3.1.76), encoded by 645 or 682.
- 2 H+ + Siroheme <=> Sirohydrochlorin + Fe2+ in the cytosol. S-Adenosyl-L-methionine:uroporphyrin-III C-methyltransferase (EC 4.99.1.4), encoded by 645 or 682.
- O2 + 4 H+ + 4 Fe2+ => 2 H2O + 4 fe3 in the cytosol. Fe(II):oxygen oxidoreductase (EC 1.16.3.1), encoded by 2046 or 2048 or 2047.
- Protoporphyrin + Fe2+ <=> Heme + 2 H+ in the cytosol. protoheme ferro-lyase (protoporphyrin-forming) (EC 4.99.1.1), encoded by 3662.
- H2O + Heme + Farnesyldiphosphate => PPi + H+ + hemeO in the cytosol. protoheme IX farnesyltransferase (EC 2.5.1.-), encoded by 3906 or 3804.
- 5-Aminolevulinate <=> L-Glutamate1-semialdehyde in the cytosol. (S)-4-Amino-5-oxopentanoate 4,5-aminomutase (EC 5.4.3.8), encoded by 405.
- NADPH + H+ + L-Glutamyl-tRNA-Glu <=> NADP + L-Glutamate1-semialdehyde + tRNA-Glu in the cytosol. L-glutamate-semialdehyde: NADP+ oxidoreductase(L-glutamyl-tRNA(Glu)-forming) (EC 1.2.1.70), encoded by 1451.
- ATP + L-Glutamate + tRNA-Glu => PPi + AMP + H+ + L-Glutamyl-tRNA-Glu in the cytosol. L-Glutamate:tRNA(Glu) ligase (AMP-forming) (EC 6.1.1.17, 6.1.1.24), encoded by 1354.
- ATP + H+ + Cobinamide => Triphosphate + Adenosyl cobinamide in the cytosol. ATP:cobinamide Cobeta-adenosyltransferase (EC 2.5.1.17), encoded by 1579.
- ATP + Cbl => Calomide + Triphosphate in the cytosol. ATP:cob(I)alamin Co-beta-adenosyltransferase (EC 2.5.1.17), encoded by 1579.
- NAD + 7(1)-Hydroxychlorophyll a => NADH + H+ + Chlorophyll b in the cytosol. 7(1)-hydroxychlorophyll-a:NAD+ oxidoreductase (EC 1.1.1.294), no gene assigned.

Subsystem: Porphyrin and chlorophyll metabolism